One subsystem of Treponema_bryantii_NK4A124_[TrebryNK4A124_FD]-draft (thh32/MiMiC2), a genome-scale metabolic model of Treponema bryantii NK4A124: 14 reactions and 2 genes.

1. cellobiose glucohydrolase, EC 3.2.1.21
   H2O + CELB => 2 beta-D-Glucose  (cytosol)
   Genes: scaffold00005_207680_209635 or scaffold00010_43804_41945

2. cellobiose glucohydrolase, EC 3.2.1.21
   H2O + CELB => 2 D-Glucose  (cytosol)
   Genes: scaffold00005_207680_209635 or scaffold00010_43804_41945

3. beta-glucosidase (methyl-alpha-D-glucoside), EC 3.2.1.21
   H2O + alpha-Methyl-D-glucoside <=> D-Glucose + Methanol  (cytosol)
   Genes: scaffold00005_207680_209635 or scaffold00010_43804_41945

4. beta-glucosidase, EC 3.2.1.21
   H2O + beta-Methylglucoside <=> D-Glucose + Methanol  (cytosol)
   Genes: scaffold00005_207680_209635 or scaffold00010_43804_41945

5. beta-D-Glucosyl-2-coumarinate glucohydrolase, EC 3.2.1.21
   H2O + beta-D-Glucosyl-2-coumarinate => D-Glucose + 2-Coumarinate  (cytosol)
   Genes: scaffold00005_207680_209635 or scaffold00010_43804_41945

6. D-Glucoside glucohydrolase, EC 3.2.1.21
   H2O + D-Glucoside => D-Glucose + ROH  (cytosol)
   Genes: scaffold00005_207680_209635 or scaffold00010_43804_41945

7. Cyanoglycoside glucohydrolase, EC 3.2.1.21
   H2O + Cyanoglycoside => D-Glucose + Cyanohydrin  (cytosol)
   Genes: scaffold00005_207680_209635 or scaffold00010_43804_41945

8. cellobiose glucohydrolase, EC 3.2.1.21
   H2O + beta-Cellobiose => 2 beta-D-Glucose  (cytosol)
   Genes: scaffold00005_207680_209635 or scaffold00010_43804_41945

9. cellobiose glucohydrolase, EC 3.2.1.21
   H2O + alpha-Cellobiose => 2 ALPHA-D-GLUCOSE  (cytosol)
   Genes: scaffold00005_207680_209635 or scaffold00010_43804_41945

10. Cyanoglycoside glucohydrolase, EC 3.2.1.21
   H2O + Cyanoglycoside => beta-D-Glucose + Cyanohydrin  (cytosol)
   Genes: scaffold00005_207680_209635 or scaffold00010_43804_41945

11. Cyanoglycoside glucohydrolase, EC 3.2.1.21
   H2O + Cyanoglycoside => Cyanohydrin + ALPHA-D-GLUCOSE  (cytosol)
   Genes: scaffold00005_207680_209635 or scaffold00010_43804_41945

12. beta-D-Glucosyl-2-coumarinate glucohydrolase, EC 3.2.1.21
   H2O + beta-D-Glucosyl-2-coumarinate => beta-D-Glucose + 2-Coumarinate  (cytosol)
   Genes: scaffold00005_207680_209635 or scaffold00010_43804_41945

13. beta-D-Glucosyl-2-coumarinate glucohydrolase, EC 3.2.1.21
   H2O + beta-D-Glucosyl-2-coumarinate => 2-Coumarinate + ALPHA-D-GLUCOSE  (cytosol)
   Genes: scaffold00005_207680_209635 or scaffold00010_43804_41945

14. 1,4-beta-D-Glucan glucohydrolase, EC 3.2.1.21
   H2O + Cellulose => beta-D-Glucose  (cytosol)
   Genes: scaffold00005_207680_209635 or scaffold00010_43804_41945

Subsystem: neolinustatin bioactivation